One subsystem of Path2Models BMID000000142470, a genome-scale metabolic model of Oscillatoria nigro-viridis PCC 7112: 14 reactions and 12 genes.
The model assigns no subsystems; reactions are grouped by the KEGG pathway of their KEGG reaction, so a group may be only a fragment of its pathway. Arrows are two-way because the pipeline did not curate directions.

1. UDP-N-acetylmuramoyl-L-alanyl-D-glutamyl-meso-2,6-diaminoheptanedioate:D-alanyl-D-alanine ligase(ADP-forming), EC 6.3.2.10, 6.3.2.15
   H(+) + UDP-N-acetylmuramoyl-L-alanyl-D-glutamyl-6-carboxy-L-lysyl-D-alanyl-D-alanine + ADP + phosphate ⇌ UDP-N-acetylmuramoyl-L-alanyl-D-gamma-glutamyl-meso-2,6-diaminoheptanedioate(4-) + ATP + D-alanyl-D-alanine  (intracellular)
   Genes: Osc7112_4484
   KEGG R04617

2. D-alanine:D-alanine ligase (ADP-forming), EC 6.3.2.4
   H(+) + D-alanyl-D-alanine + ADP + phosphate ⇌ 2 D-alanine zwitterion + ATP  (intracellular)
   Genes: Osc7112_1407 or Osc7112_3785 or Osc7112_4189
   KEGG R01150

3. UDP-N-acetylmuramoyl-L-alanyl-D-glutamyl-L-lysine:alanyl-D-alanine ligase (ADP-forming), EC 6.3.2.10
   H(+) + ADP + UDP-N-acetyl-alpha-D-muramoyl-L-alanyl-gamma-D-glutamyl-L-lysyl-D-alanyl-D-alanine + phosphate ⇌ ATP + D-alanyl-D-alanine + UDP-N-acetylmuramoyl-L-alanyl-D-gamma-glutamyl-L-lysine(3-)  (intracellular)
   Genes: Osc7112_4484
   KEGG R04573

4. UDP-N-acetylmuramoyl-L-alanyl-D-glutamate:(L)-meso-2,6-diaminoheptanedioate gamma-ligase (ADP-forming), EC 6.3.2.13
   H(+) + UDP-N-acetylmuramoyl-L-alanyl-D-gamma-glutamyl-meso-2,6-diaminoheptanedioate(4-) + ADP + phosphate ⇌ ATP + meso-2,6-diaminopimelic acid dizwitterion + UDP-N-acetylmuramoyl-L-alanyl-D-glutamate(4-)  (intracellular)
   Genes: Osc7112_4355
   KEGG R02788

5. UDP-N-acetylmuramoyl-L-alanine:D-glutamate ligase(ADP-forming), EC 6.3.2.9
   H(+) + ADP + phosphate + UDP-N-acetylmuramoyl-L-alanyl-D-glutamate(4-) ⇌ UDP-N-acetylmuramoyl-L-alaninate(3-) + ATP + D-glutamate  (intracellular)
   Genes: Osc7112_3462
   KEGG R02783

6. UDP-N-acetylmuramate:L-alanine ligase (ADP-forming), EC 6.3.2.8
   H(+) + UDP-N-acetylmuramoyl-L-alaninate(3-) + ADP + phosphate ⇌ ATP + L-alanine zwitterion + UDP-N-acetyl-alpha-D-muramate  (intracellular)
   Genes: Osc7112_4894
   KEGG R03193

7. UDP-N-acetylmuramate:NADP+ oxidoreductase, EC 1.1.1.158
   H(+) + NADH(2-) + UDP-N-acetyl-3-O-(1-carboxylatovinyl)-alpha-D-glucosamine ⇌ UDP-N-acetyl-alpha-D-muramate + NAD(+)  (intracellular)
   Genes: Osc7112_4893
   KEGG R03191

8. UDP-N-acetylmuramate:NADP+ oxidoreductase, EC 1.1.1.158
   H(+) + UDP-N-acetyl-3-O-(1-carboxylatovinyl)-alpha-D-glucosamine + NADPH ⇌ NADP(+) + UDP-N-acetyl-alpha-D-muramate  (intracellular)
   Genes: Osc7112_4893
   KEGG R03192

9. undecaprenyl-diphosphate phosphohydrolase, EC 3.6.1.27
   H2O + Undecaprenyl diphosphate ⇌ H(+) + ditrans,octacis-undecaprenyl phosphate + phosphate  (intracellular)
   Genes: Osc7112_4201
   KEGG R05627

10. UDPMurAc(oyl-L-Ala-D-gamma-Glu-L-Lys-D-Ala-D-Ala):undecaprenyl-phosphate phospho-N-acetylmuramoyl-pentapeptide-transferase, EC 2.7.8.13
   undecaprenyldiphosphonato-N-acetylmuramoyl-L-alanyl-D-gamma-glutamyl-L-lysyl-D-alanyl-D-alanine + UMP(2-) ⇌ UDP-N-acetyl-alpha-D-muramoyl-L-alanyl-gamma-D-glutamyl-L-lysyl-D-alanyl-D-alanine + ditrans,octacis-undecaprenyl phosphate  (intracellular)
   Genes: Osc7112_2044
   KEGG R05629

11. UDP-N-acetylmuramoyl-L-alanyl-gamma-D-glutamyl-meso-2,6-diaminopimeloyl-D-alanyl-D-alanine:undecaprenyl-phosphate phospho-N-acetylmuramoyl-pentapeptide-transferase, EC 2.7.8.13
   UDP-N-acetylmuramoyl-L-alanyl-D-glutamyl-6-carboxy-L-lysyl-D-alanyl-D-alanine + ditrans,octacis-undecaprenyl phosphate ⇌ N-acetylmuramoyl-L-alanyl-D-glutamyl-meso-2,6-diaminopimelyl-D-alanyl-D-alanine-diphosphoundecaprenol + UMP(2-)  (intracellular)
   Genes: Osc7112_2044
   KEGG R05630

12. UDP-N-acetyl-D-glucosamine:undecaprenyl-diphospho-N-acetylmuramoyl-L-alanyl-gamma-D-glutamyl-meso-2,6-diaminopimeloyl-D-alanyl-D-alanine 4-beta-N-acetylglucosaminlytransferase, EC 2.4.1.227
   H(+) + N-acetylmuramoyl-L-alanyl-D-glutamyl-meso-2,6-diaminopimelyl-D-alanyl-D-alanine-diphosphoundecaprenyl-N-acetylglucosamine + UDP ⇌ N-acetylmuramoyl-L-alanyl-D-glutamyl-meso-2,6-diaminopimelyl-D-alanyl-D-alanine-diphosphoundecaprenol + UDP-N-acetyl-alpha-D-glucosamine(2-)  (intracellular)
   Genes: Osc7112_4044
   KEGG R05032, R06174

13. Phosphoenolpyruvate:UDP-N-acetyl-D-glucosamine 1-carboxyvinyl-transferase, EC 2.5.1.7
   UDP-N-acetyl-alpha-D-glucosamine(2-) + phosphoenolpyruvate ⇌ UDP-N-acetyl-3-O-(1-carboxylatovinyl)-alpha-D-glucosamine + phosphate  (intracellular)
   Genes: Osc7112_0115
   KEGG R00660

14. UDP-N-acetyl-D-glucosamine:N-acetyl-alpha-D-muramyl(oyl-L-Ala-gamma-D-Glu-L-Lys-D-Ala-D-Ala)-diphosphoundecaprenol 4-beta-N-acetylglucosaminlytransferase, EC 2.4.1.227
   H(+) + undecaprenyldiphosphonato-N-acetyl-(N-acetylglucosaminyl)muramoyl-L-alanyl-gamma-D-glutamyl-L-lysyl-D-alanyl-D-alanine + UDP ⇌ undecaprenyldiphosphonato-N-acetylmuramoyl-L-alanyl-D-gamma-glutamyl-L-lysyl-D-alanyl-D-alanine + UDP-N-acetyl-alpha-D-glucosamine(2-)  (intracellular)
   Genes: Osc7112_4044
   KEGG R05662, R06173

Genes: Osc7112_4484, Osc7112_4355, Osc7112_4894, Osc7112_3462, Osc7112_1407, Osc7112_3785, Osc7112_4189, Osc7112_0115, Osc7112_4893, Osc7112_4201, Osc7112_4044, Osc7112_2044

Subsystem: Peptidoglycan biosynthesis